PJ (cumbof/muODE): glycine cleavage
Organism: an organism or community that the file does not name
10 reactions and 6 genes.

1. pyruvate:NAD+ 2-oxidoreductase (CoA-acetylating), EC 1.8.1.4
   Pyruvate + NAD + CoA => CO2 + NADH + Acetyl-CoA  (cytosol)
   Genes: CP102285_1_1448 or CP102285_1_1450 or CP102285_1_3185

2. glycine synthase, EC 1.4.4.2
   NAD + Glycine + Tetrahydrofolate => CO2 + NADH + NH3 + 5-10-Methylenetetrahydrofolate  (cytosol)
   Genes: CP102285_1_2090

3. Dihydrolipoamide:NAD+ oxidoreductase, EC 1.8.1.4
   NAD + Dihydrolipoamide <=> H+ + NADH + Lipoamide  (cytosol)
   Genes: CP102285_1_1448 or CP102285_1_3185 or CP102285_1_849

4. 2-oxoadipate dehydrogenase complex, EC 1.8.1.4
   H+ + NAD + CoA + 2-Oxoadipate => CO2 + NADH + Glutaryl-CoA  (cytosol)
   Genes: CP102285_1_1448 or CP102285_1_1450 or CP102285_1_3185 or CP102285_1_849

5. S-Aminomethyldihydrolipoylprotein:(6S)-tetrahydrofolate aminomethyltransferase (ammonia-forming), EC 2.1.2.10
   H2O + 5-10-Methenyltetrahydrofolate <=> H+ + 5-Formyltetrahydrofolate  (cytosol)
   Genes: CP102285_1_1713

6. 2-Oxoglutarate dehydrogenase complex, EC 1.8.1.4
   NAD + 2-Oxoglutarate + CoA => CO2 + NADH + Succinyl-CoA  (cytosol)
   Genes: CP102285_1_1448 or CP102285_1_1450 or CP102285_1_3185 or CP102285_1_849

7. enzyme N6-(dihydrolipoyl)lysine:NAD+ oxidoreductase, EC 1.8.1.4
   NAD + Dihydrolipoamide-E <=> H+ + NADH + Enzyme N6-(lipoyl)lysine  (cytosol)
   Genes: CP102285_1_1448 or CP102285_1_3185 or CP102285_1_849

8. glycine:lipoylprotein oxidoreductase (decarboxylating and acceptor-aminomethylating), EC 1.4.4.2
   H+ + Glycine + Lipoylprotein <=> CO2 + S-Aminomethyldihydrolipoylprotein  (cytosol)
   Genes: CP102285_1_2090

9. S-aminomethyldihydrolipoylprotein:(6S)-tetrahydrofolate aminomethyltransferase (ammonia-forming), EC 2.1.2.10
   Tetrahydrofolate + S-Aminomethyldihydrolipoylprotein => NH3 + 5-10-Methylenetetrahydrofolate + Dihydrolipolprotein  (cytosol)
   Genes: CP102285_1_1713

10. dihydrolipoylprotein:NAD+ oxidoreductase, EC 1.8.1.4
   NAD + Dihydrolipolprotein <=> H+ + NADH + Lipoylprotein  (cytosol)
   Genes: CP102285_1_1448 or CP102285_1_3185 or CP102285_1_849